1437453.6 (emmamglass/ProbioticsAndWomensHealth): Vitamin B6 metabolism
Organism: Streptomyces leeuwenhoekii
13 reactions and 14 genes.
The model file names no subsystems; reactions are grouped by the subsystem or pathway that their identifiers have in BiGG, VMH, KEGG or MetaCyc, so a group may be only a fragment of its pathway.
Gene identifiers with a prefix, such as bur:Bcep18194_B2855, appear to be sequence matches in KEGG and can belong to other species.

- Pyridoxol + NADP <=> Pyridoxal + NADPH + H+ in the cytosol. PYRIDOXINE-4-DEHYDROGENASE-RXN (EC 1.1.1.65), encoded by bur:Bcep18194_B2855 or rru:Rru_A2876 or halj:G9465_01795 or bur:Bcep18194_B1236 or rru:Rru_A1059.
- ATP + Pyridoxal <=> Pyridoxal phosphate + ADP + H+ in the cytosol. Rxnbwi-11.D (EC 2.7.1.35), encoded by rsk:RSKD131_0231.
- Pyruvate + PM <=> L-Alanine + Pyridoxal in the cytosol. Pyridoxamine:pyruvate aminotransferase (EC 2.6.1.30), encoded by ldn:H9L06_08540.
- ATP + Pyridoxol <=> Pyridoxine phosphate + ADP + H+ in the cytosol. 2.7.1.35 (Plastidal) (EC 2.7.1.-), encoded by rsk:RSKD131_0231.
- O2 + Pyridoxine phosphate => Pyridoxal phosphate + H2O2 in the cytosol. 1.4.3.5 (Plastidal), encoded by sle:sle_40070 or achb:DVB37_04140 or sle:sle_39870.
- PM + ATP <=> Pyridoxamine phosphate + ADP + H+ in the cytosol. 2.7.1.35 (Plastidal), encoded by rsk:RSKD131_0231.
- H2O + O2 + Pyridoxamine phosphate => NH3 + Pyridoxal phosphate + H2O2 in the cytosol. 1.4.3.5 (Plastidal), encoded by sle:sle_40070 or achb:DVB37_04140 or sle:sle_39870.
- 4-(Phosphonooxy)-threonine + NAD <=> 2-Amino-3-oxo-4-phosphonooxybutyrate + NADH + H+ in the cytosol. NAD-dependent threonine 4-phosphate dehydrogenase (EC 1.1.1.262), encoded by rhj:HZY79_12550.
- H+ + 2-Amino-3-oxo-4-phosphonooxybutyrate => 3-Amino-2-oxopropyl phosphate + CO2 in the cytosol. rxn05116, encoded by rhj:HZY79_12550.
- 4-(Phosphonooxy)-threonine + 2-Oxoglutarate <=> 2-Oxo-3-hydroxy-4-phosphobutanoate + L-Glutamate in the cytosol. O-Phospho-4-hydroxy-L-threonine:2-oxoglutarate aminotransferase (EC 2.6.1.52), encoded by sle:sle_39670.
- O2 + Pyridoxol => H2O2 + Pyridoxal in the cytosol. Pyridoxine:oxygen oxidoreductase (deaminating) (EC 1.1.3.12, 1.4.3.5), encoded by sle:sle_40070 or achb:DVB37_04140 or sle:sle_39870.
- PM + H2O + O2 => NH3 + H2O2 + Pyridoxal in the cytosol. Pyridoxamine:oxygen oxidoreductase (deaminating) (EC 1.4.3.5), encoded by sle:sle_40070 or achb:DVB37_04140 or sle:sle_39870.
- H2O + 4-(Phosphonooxy)-threonine => 4-Hydroxy-L-threonine + Phosphate in the cytosol. O-Phospho-4-hydroxy-L-threonine phospho-lyase (adding water) (EC 4.2.3.1), encoded by scw:TU94_22350 or sle:sle_39120.

Genes: bur:Bcep18194_B2855, rru:Rru_A2876, halj:G9465_01795, bur:Bcep18194_B1236, rru:Rru_A1059, rsk:RSKD131_0231, rhj:HZY79_12550, sle:sle_39670, ldn:H9L06_08540, sle:sle_40070, achb:DVB37_04140, sle:sle_39870, scw:TU94_22350, sle:sle_39120